# De Novo Triacylglycerol Biosynthesis TG(18:1(9Z)/20:4(5Z,8Z,11Z,14Z)/18:3(9Z,12Z,15Z)) (SMP0022407, PW023282)

Organism: Homo sapiens
Category: Metabolic

## Steps
1. NADH + Dihydroxyacetone phosphate + Hydrogen Ion => NAD + Glycerol 3-phosphate; enzyme: Glycerol-3-phosphate dehydrogenase [NAD(+)], cytoplasmic (GPD1)
2. Oleoyl-CoA + Glycerol 3-phosphate => Coenzyme A + LPA(18:1(9Z)/0:0); enzyme: Glycerol-3-phosphate acyltransferase 1, mitochondrial (GPAM)
3. LPA(18:1(9Z)/0:0) + Arachidonyl-CoA => Coenzyme A + PA(18:1(9Z)/20:4(5Z,8Z,11Z,14Z)); enzyme: 1-acyl-sn-glycerol-3-phosphate acyltransferase alpha (AGPAT1)
4. PA(18:1(9Z)/20:4(5Z,8Z,11Z,14Z)) + Water => DG(18:1(9Z)/20:4(5Z,8Z,11Z,14Z)/0:0) + Phosphate; enzyme: Phosphatidate phosphatase LPIN1 (LPIN1)
5. DG(18:1(9Z)/20:4(5Z,8Z,11Z,14Z)/0:0) + alpha-Linolenoyl-CoA => Coenzyme A + TG(18:1(9Z)/20:4(5Z,8Z,11Z,14Z)/18:3(9Z,12Z,15Z)); enzyme: Diacylglycerol O-acyltransferase 1 (DGAT1)

## Linked pathways
Glycolysis via Dihydroxyacetone phosphate

## Proteins
Glycerol-3-phosphate acyltransferase 1, mitochondrial (GPAM, Q9HCL2); Glycerol-3-phosphate dehydrogenase [NAD(+)], cytoplasmic (GPD1, P21695); 1-acyl-sn-glycerol-3-phosphate acyltransferase alpha (AGPAT1, Q99943); Diacylglycerol O-acyltransferase 1 (DGAT1, O75907); Phosphatidate phosphatase LPIN1 (LPIN1, Q14693)

## Metabolites
Arachidonyl-CoA; Coenzyme A; DG(18:1(9Z)/20:4(5Z,8Z,11Z,14Z)/0:0); Dihydroxyacetone phosphate; Glycerol 3-phosphate; Hydrogen Ion; LPA(18:1(9Z)/0:0); NAD; NADH; Oleoyl-CoA; PA(18:1(9Z)/20:4(5Z,8Z,11Z,14Z)); Phosphate; TG(18:1(9Z)/20:4(5Z,8Z,11Z,14Z)/18:3(9Z,12Z,15Z)); Water; alpha-Linolenoyl-CoA

## Description
A triglyceride (TG, triacylglycerol, TAG, or triacylglyceride) is an ester derived from glycerol and three fatty acids. Triglycerides are the main constituents of body fat in humans and other animals, as well as vegetable fat. They are also present in the blood to enable the bidirectional transference of adipose fat and blood glucose from the liver, and are a major component of human skin oils. (Wikipedia) De novo biosynthesis of triglycerides is also known as the phosphatidic acid pathway, and it is mainly associated with the liver and adipose tissue. All membrane-localized enzymes are coloured dark green in the image. First, dihydroxyacetone phosphate (or glycerone phosphate) from glycolysis is used by the cytosolic enzyme glycerol-3-phosphate dehydrogenase [NAD(+)] to synthesize sn-glycerol 3-phosphate. Second, the mitochondrial outer membrane enzyme glycerol-3-phosphate acyltransferase esterifies an acyl-group to the sn-1 position of sn-glycerol 3-phosphate to form 1-acyl-sn-glycerol 3-phosphate (lysophosphatidic acid or LPA). The next three steps are localized to the endoplasmic reticulum membrane. The enzyme 1-acyl-sn-glycerol-3-phosphate acyltransferase converts LPA into phosphatidic acid (1,2-diacyl-sn-glycerol 3-phosphate) by esterifying an acyl-group to the sn-2 position of the glycerol backbone. Next, magnesium-dependent phosphatidate phosphatase catalyzes the conversion of phosphatidic acid into diacylglycerol. Last, the enzyme diacylglycerol O-acyltransferase synthesizes triacylglycerol from diacylglycerol and a fatty acyl-CoA.

## References
PMID 18238778, PMID 21873652, PMID 16214399, PMID 8944226, PMID 24549054, PMID 7772607, PMID 14702039, PMID 17974005